A KEGG organism pathway
Organism: Dickeya aquatica (Prokaryotes > Bacteria > Enterobacteria > Dickeya)
Derived from the reference map by orthology, which does not show that the pathway is active here.

Reaction sequence 1
1. Pyruvate => (S)-2-Acetolactate. (S)-2-Acetolactate + CO2 <=> 2 Pyruvate (R00226, EC 2.2.1.6). Catalysed by acetolactate synthase I/II/III large subunit: budB (DAQ1742_00733), ilvI (DAQ1742_03832), ilvB (DAQ1742_03849), ilvG (DAQ1742_04267); acetolactate synthase I/III small subunit: ilvH (DAQ1742_03831), ilvN (DAQ1742_03850); acetolactate synthase II small subunit: ilvM (DAQ1742_04266).
2. (S)-2-Acetolactate <=> 3-Hydroxy-3-methyl-2-oxobutanoic acid (R05071, EC 1.1.1.86). Catalysed by ketol-acid reductoisomerase: ilvC (DAQ1742_04259).
3. 3-Hydroxy-3-methyl-2-oxobutanoic acid => (R)-2,3-Dihydroxy-3-methylbutanoate. (R)-2,3-Dihydroxy-3-methylbutanoate + NADP+ <=> 3-Hydroxy-3-methyl-2-oxobutanoic acid + NADPH + H+ (R04440, EC 1.1.1.86). Catalysed by ketol-acid reductoisomerase: ilvC.
* Alternative to steps 2-3: (S)-2-Acetolactate => (R)-2,3-Dihydroxy-3-methylbutanoate. (R)-2,3-Dihydroxy-3-methylbutanoate + NADP+ <=> (S)-2-Acetolactate + NADPH + H+ (R04439, EC 1.1.1.86). Catalysed by ketol-acid reductoisomerase: ilvC.
4. (R)-2,3-Dihydroxy-3-methylbutanoate => 3-Methyl-2-oxobutanoic acid. (R)-2,3-Dihydroxy-3-methylbutanoate <=> 3-Methyl-2-oxobutanoic acid + H2O (R04441, EC 4.2.1.9). Catalysed by dihydroxy-acid dehydratase: ilvD (DAQ1742_04264).
5. 3-Methyl-2-oxobutanoic acid <=> L-Valine. L-Valine + 2-Oxoglutarate <=> 3-Methyl-2-oxobutanoic acid + L-Glutamate (R01214, EC 2.6.1.42). Catalysed by branched-chain amino acid aminotransferase: DAQ1742_02416, ilvE (DAQ1742_04265).
6. New starting compound: 2-Oxobutanoate => (S)-2-Aceto-2-hydroxybutanoate. Pyruvate + 2-Oxobutanoate <=> (S)-2-Aceto-2-hydroxybutanoate + CO2 (R08648, EC 2.2.1.6). Catalysed by acetolactate synthase I/II/III large subunit: budB, ilvI, ilvB, ilvG; acetolactate synthase I/III small subunit: ilvH, ilvN; acetolactate synthase II small subunit: ilvM.
7. (S)-2-Aceto-2-hydroxybutanoate <=> (R)-3-Hydroxy-3-methyl-2-oxopentanoate (R05069, EC 1.1.1.86). Catalysed by ketol-acid reductoisomerase: ilvC.
8. (R)-3-Hydroxy-3-methyl-2-oxopentanoate => (R)-2,3-Dihydroxy-3-methylpentanoate. (R)-2,3-Dihydroxy-3-methylpentanoate + NADP+ <=> (R)-3-Hydroxy-3-methyl-2-oxopentanoate + NADPH + H+ (R05068, EC 1.1.1.86). Catalysed by ketol-acid reductoisomerase: ilvC.
9. (R)-2,3-Dihydroxy-3-methylpentanoate => (S)-3-Methyl-2-oxopentanoic acid. (R)-2,3-Dihydroxy-3-methylpentanoate <=> (S)-3-Methyl-2-oxopentanoic acid + H2O (R05070, EC 4.2.1.9). Catalysed by dihydroxy-acid dehydratase: ilvD.
10. (S)-3-Methyl-2-oxopentanoic acid <=> L-Isoleucine. L-Isoleucine + 2-Oxoglutarate <=> (S)-3-Methyl-2-oxopentanoic acid + L-Glutamate (R02199, EC 2.6.1.42). Catalysed by branched-chain amino acid aminotransferase: DAQ1742_02416, ilvE.

Reaction sequence 2
1. L-Aspartate => 4-Phospho-L-aspartate. ATP + L-Aspartate <=> ADP + 4-Phospho-L-aspartate (R00480, EC 2.7.2.4). Catalysed by aspartate kinase: lysC (DAQ1742_03993); bifunctional aspartokinase / homoserine dehydrogenase 1: thrA (DAQ1742_03898); bifunctional aspartokinase / homoserine dehydrogenase 2: metL (DAQ1742_04289).
2. 4-Phospho-L-aspartate => L-Aspartate 4-semialdehyde. L-Aspartate 4-semialdehyde + Orthophosphate + NADP+ <=> 4-Phospho-L-aspartate + NADPH + H+ (R02291, EC 1.2.1.11). Catalysed by aspartate-semialdehyde dehydrogenase: asd (DAQ1742_04169).
3. L-Aspartate 4-semialdehyde => (2S,4S)-4-Hydroxy-2,3,4,5-tetrahydrodipicolinate. L-Aspartate 4-semialdehyde + Pyruvate <=> (2S,4S)-4-Hydroxy-2,3,4,5-tetrahydrodipicolinate + H2O (R10147, EC 4.3.3.7). Catalysed by 4-hydroxy-tetrahydrodipicolinate synthase: DAQ1742_00818, DAQ1742_02417, dapA (DAQ1742_03070), DAQ1742_03778.
4. (2S,4S)-4-Hydroxy-2,3,4,5-tetrahydrodipicolinate => 2,3,4,5-Tetrahydrodipicolinate. 2,3,4,5-Tetrahydrodipicolinate + NAD+ + H2O <=> (2S,4S)-4-Hydroxy-2,3,4,5-tetrahydrodipicolinate + NADH + H+ (R04198, EC 1.17.1.8). Catalysed by 4-hydroxy-tetrahydrodipicolinate reductase: dapB (DAQ1742_03872). Alternatively: 2,3,4,5-Tetrahydrodipicolinate + NADP+ + H2O <=> (2S,4S)-4-Hydroxy-2,3,4,5-tetrahydrodipicolinate + NADPH + H+ (R04199, EC 1.17.1.8). Catalysed by 4-hydroxy-tetrahydrodipicolinate reductase: dapB.
5. 2,3,4,5-Tetrahydrodipicolinate => N-Succinyl-2-L-amino-6-oxoheptanedioate. Succinyl-CoA + 2,3,4,5-Tetrahydrodipicolinate + H2O <=> CoA + N-Succinyl-2-L-amino-6-oxoheptanedioate (R04365, EC 2.3.1.117). Catalysed by 2,3,4,5-tetrahydropyridine-2,6-dicarboxylate N-succinyltransferase: dapD (DAQ1742_03329).
6. N-Succinyl-2-L-amino-6-oxoheptanedioate => N-Succinyl-LL-2,6-diaminoheptanedioate. N-Succinyl-LL-2,6-diaminoheptanedioate + 2-Oxoglutarate <=> N-Succinyl-2-L-amino-6-oxoheptanedioate + L-Glutamate (R04475, EC 2.6.1.17). Catalysed by acetylornithine/N-succinyldiaminopimelate aminotransferase: argD (DAQ1742_04093).
7. N-Succinyl-LL-2,6-diaminoheptanedioate => LL-2,6-Diaminoheptanedioate. N-Succinyl-LL-2,6-diaminoheptanedioate + H2O <=> Succinate + LL-2,6-Diaminoheptanedioate (R02734, EC 3.5.1.18). Catalysed by succinyl-diaminopimelate desuccinylase: dapE (DAQ1742_03062).
8. LL-2,6-Diaminoheptanedioate <=> meso-2,6-Diaminoheptanedioate (R02735, EC 5.1.1.7). Catalysed by diaminopimelate epimerase: dapF (DAQ1742_04202).
9. meso-2,6-Diaminoheptanedioate => L-Lysine. meso-2,6-Diaminoheptanedioate <=> L-Lysine + CO2 (R00451, EC 4.1.1.20). Catalysed by diaminopimelate decarboxylase: acsE (DAQ1742_01512), lysA (DAQ1742_03640), vfmK (DAQ1742_04316).

Reaction sequence 3 (genes listed for only part of it)
1. L-Aspartate => 4-Phospho-L-aspartate. Reaction R00480 (lysC, thrA, metL), as in step 1 of reaction sequence 2.
2. 4-Phospho-L-aspartate => L-Aspartate 4-semialdehyde. Reaction R02291 (asd), as in step 2 of reaction sequence 2.
3. L-Aspartate 4-semialdehyde => L-Homoserine. L-Homoserine + NAD+ <=> L-Aspartate 4-semialdehyde + NADH + H+ (R01773, EC 1.1.1.3). Catalysed by bifunctional aspartokinase / homoserine dehydrogenase 1: thrA; bifunctional aspartokinase / homoserine dehydrogenase 2: metL. Alternatively: L-Homoserine + NADP+ <=> L-Aspartate 4-semialdehyde + NADPH + H+ (R01775, EC 1.1.1.3). Catalysed by bifunctional aspartokinase / homoserine dehydrogenase 1: thrA; bifunctional aspartokinase / homoserine dehydrogenase 2: metL.
4. L-Homoserine => O-Succinyl-L-homoserine. Succinyl-CoA + L-Homoserine <=> CoA + O-Succinyl-L-homoserine (R01777, EC 2.3.1.46). Catalysed by homoserine O-succinyltransferase/O-acetyltransferase: metA (DAQ1742_04006).
5. O-Succinyl-L-homoserine => L-Cystathionine. O-Succinyl-L-homoserine + L-Cysteine <=> L-Cystathionine + Succinate (R03260, EC 2.5.1.48). Catalysed by cystathionine gamma-synthase: metB (DAQ1742_04290).
6. From the product of step 3: L-Homoserine => O-Phospho-L-homoserine. ATP + L-Homoserine <=> ADP + O-Phospho-L-homoserine (R01771, EC 2.7.1.39). Catalysed by homoserine kinase: thrB (DAQ1742_03897).
7. O-Phospho-L-homoserine => L-Cystathionine. Reaction R13363. No gene is listed for this step.
8. L-Cystathionine => L-Homocysteine. L-Cystathionine + H2O <=> L-Homocysteine + Ammonia + Pyruvate (R01286, EC 4.4.1.13). Catalysed by cysteine-S-conjugate beta-lyase: metC (DAQ1742_00435).
9. L-Homocysteine => L-Methionine. 5-Methyltetrahydrofolate + L-Homocysteine <=> Tetrahydrofolate + L-Methionine (R00946, EC 2.1.1.13). Catalysed by 5-methyltetrahydrofolate--homocysteine methyltransferase: metH (DAQ1742_04000). Alternatively: 5-Methyltetrahydropteroyltri-L-glutamate + L-Homocysteine <=> Tetrahydropteroyltri-L-glutamate + L-Methionine (R04405, EC 2.1.1.14). Catalysed by 5-methyltetrahydropteroyltriglutamate--homocysteine methyltransferase: metE (DAQ1742_00243), DAQ1742_02516, DAQ1742_03266.

Reaction sequence 4
1. 5-Phospho-alpha-D-ribose 1-diphosphate => 1-(5-Phospho-D-ribosyl)-ATP. 1-(5-Phospho-D-ribosyl)-ATP + Diphosphate <=> ATP + 5-Phospho-alpha-D-ribose 1-diphosphate (R01071, EC 2.4.2.17). Catalysed by ATP phosphoribosyltransferase: hisG (DAQ1742_02093).
2. 1-(5-Phospho-D-ribosyl)-ATP => Phosphoribosyl-AMP. 1-(5-Phospho-D-ribosyl)-ATP + H2O <=> Phosphoribosyl-AMP + Diphosphate (R04035, EC 3.6.1.31). Catalysed by phosphoribosyl-AMP cyclohydrolase / phosphoribosyl-ATP pyrophosphohydrolase: hisI (DAQ1742_02086).
3. Phosphoribosyl-AMP => 5-(5-Phospho-D-ribosylaminoformimino)-1-(5-phosphoribosyl)-imidazole-4-carboxamide. Phosphoribosyl-AMP + H2O <=> 5-(5-Phospho-D-ribosylaminoformimino)-1-(5-phosphoribosyl)-imidazole-4-carboxamide (R04037, EC 3.5.4.19). Catalysed by phosphoribosyl-AMP cyclohydrolase / phosphoribosyl-ATP pyrophosphohydrolase: hisI.
4. 5-(5-Phospho-D-ribosylaminoformimino)-1-(5-phosphoribosyl)-imidazole-4-carboxamide <=> N-(5'-Phospho-D-1'-ribulosylformimino)-5-amino-1-(5''-phospho-D-ribosyl)-4-imidazolecarboxamide (R04640, EC 5.3.1.16). Catalysed by phosphoribosylformimino-5-aminoimidazole carboxamide ribotide isomerase: hisA (DAQ1742_02088).
5. N-(5'-Phospho-D-1'-ribulosylformimino)-5-amino-1-(5''-phospho-D-ribosyl)-4-imidazolecarboxamide => D-erythro-1-(Imidazol-4-yl)glycerol 3-phosphate. N-(5'-Phospho-D-1'-ribulosylformimino)-5-amino-1-(5''-phospho-D-ribosyl)-4-imidazolecarboxamide + L-Glutamine <=> D-erythro-1-(Imidazol-4-yl)glycerol 3-phosphate + 1-(5'-Phosphoribosyl)-5-amino-4-imidazolecarboxamide + L-Glutamate (R04558, EC 4.3.2.10). Catalysed by imidazole glycerol-phosphate synthase subunit HisF: hisF (DAQ1742_02087); imidazole glycerol-phosphate synthase subunit HisH: hisH (DAQ1742_02089).
6. D-erythro-1-(Imidazol-4-yl)glycerol 3-phosphate => 3-(Imidazol-4-yl)-2-oxopropyl phosphate. D-erythro-1-(Imidazol-4-yl)glycerol 3-phosphate <=> 3-(Imidazol-4-yl)-2-oxopropyl phosphate + H2O (R03457, EC 4.2.1.19). Catalysed by imidazoleglycerol-phosphate dehydratase / histidinol-phosphatase: hisB (DAQ1742_02090).
7. 3-(Imidazol-4-yl)-2-oxopropyl phosphate => L-Histidinol phosphate. L-Histidinol phosphate + 2-Oxoglutarate <=> 3-(Imidazol-4-yl)-2-oxopropyl phosphate + L-Glutamate (R03243, EC 2.6.1.9). Catalysed by histidinol-phosphate aminotransferase: hisC (DAQ1742_02091), DAQ1742_03585.
8. L-Histidinol phosphate => L-Histidinol. L-Histidinol phosphate + H2O <=> L-Histidinol + Orthophosphate (R03013, EC 3.1.3.15). Catalysed by imidazoleglycerol-phosphate dehydratase / histidinol-phosphatase: hisB; histidinol-phosphatase (PHP family): DAQ1742_00654.
9. L-Histidinol => L-Histidinal. L-Histidinol + NAD+ <=> L-Histidinal + NADH + H+ (R03012, EC 1.1.1.23). Catalysed by histidinol dehydrogenase: hisD (DAQ1742_02092).
10. L-Histidinal => L-Histidine. L-Histidinal + H2O + NAD+ <=> L-Histidine + NADH + H+ (R01163, EC 1.1.1.23). Catalysed by histidinol dehydrogenase: hisD.

Reaction sequence 5
1. Phosphoenolpyruvate + D-Erythrose 4-phosphate => 2-Dehydro-3-deoxy-D-arabino-heptonate 7-phosphate. Phosphoenolpyruvate + D-Erythrose 4-phosphate + H2O <=> 2-Dehydro-3-deoxy-D-arabino-heptonate 7-phosphate + Orthophosphate (R01826, EC 2.5.1.54). Catalysed by 3-deoxy-7-phosphoheptulonate synthase: aroF (DAQ1742_00970), DAQ1742_01807, aroH (DAQ1742_02768), aroG (DAQ1742_02961).
2. 2-Dehydro-3-deoxy-D-arabino-heptonate 7-phosphate => 3-Dehydroquinate. 2-Dehydro-3-deoxy-D-arabino-heptonate 7-phosphate <=> 3-Dehydroquinate + Orthophosphate (R03083, EC 4.2.3.4). Catalysed by 3-dehydroquinate synthase: aroB (DAQ1742_04126).
3. 3-Dehydroquinate => 3-Dehydroshikimate. 3-Dehydroquinate <=> 3-Dehydroshikimate + H2O (R03084, EC 4.2.1.10). Catalysed by 3-dehydroquinate dehydratase II: aroQ (DAQ1742_00349).
4. 3-Dehydroshikimate => Shikimate. Shikimate + NADP+ <=> 3-Dehydroshikimate + NADPH + H+ (R02413, EC 1.1.1.25). Catalysed by shikimate dehydrogenase: aroE (DAQ1742_04014).
5. Shikimate => Shikimate 3-phosphate. ATP + Shikimate <=> ADP + Shikimate 3-phosphate (R02412, EC 2.7.1.71). Catalysed by shikimate kinase: aroL (DAQ1742_03264), aroK (DAQ1742_04127).
6. Shikimate 3-phosphate => 5-O-(1-Carboxyvinyl)-3-phosphoshikimate. Phosphoenolpyruvate + Shikimate 3-phosphate <=> Orthophosphate + 5-O-(1-Carboxyvinyl)-3-phosphoshikimate (R03460, EC 2.5.1.19). Catalysed by 3-phosphoshikimate 1-carboxyvinyltransferase: aroA (DAQ1742_02082).
7. 5-O-(1-Carboxyvinyl)-3-phosphoshikimate => Chorismate. 5-O-(1-Carboxyvinyl)-3-phosphoshikimate <=> Chorismate + Orthophosphate (R01714, EC 4.2.3.5). Catalysed by chorismate synthase: aroC (DAQ1742_01307).

Reaction sequence 6
1. Chorismate => Anthranilate. Chorismate + Ammonia <=> Anthranilate + Pyruvate + H2O (R00985, EC 4.1.3.27). Catalysed by anthranilate synthase component I: trpE (DAQ1742_02228); anthranilate synthase component II: DAQ1742_02229. Alternatively: Chorismate + L-Glutamine <=> Anthranilate + Pyruvate + L-Glutamate (R00986, EC 4.1.3.27). Catalysed by anthranilate synthase component I: trpE; anthranilate synthase component II: DAQ1742_02229.
2. Anthranilate => N-(5-Phospho-D-ribosyl)anthranilate. N-(5-Phospho-D-ribosyl)anthranilate + Diphosphate <=> Anthranilate + 5-Phospho-alpha-D-ribose 1-diphosphate (R01073, EC 2.4.2.18). Catalysed by anthranilate phosphoribosyltransferase: DAQ1742_04494.
3. N-(5-Phospho-D-ribosyl)anthranilate <=> 1-(2-Carboxyphenylamino)-1-deoxy-D-ribulose 5-phosphate (R03509, EC 5.3.1.24). Catalysed by indole-3-glycerol phosphate synthase / phosphoribosylanthranilate isomerase: trpC (DAQ1742_02230).
4. 1-(2-Carboxyphenylamino)-1-deoxy-D-ribulose 5-phosphate => Indoleglycerol phosphate. 1-(2-Carboxyphenylamino)-1-deoxy-D-ribulose 5-phosphate <=> Indoleglycerol phosphate + CO2 + H2O (R03508, EC 4.1.1.48). Catalysed by indole-3-glycerol phosphate synthase / phosphoribosylanthranilate isomerase: trpC.
5. Indoleglycerol phosphate => L-Tryptophan. L-Serine + Indoleglycerol phosphate <=> L-Tryptophan + D-Glyceraldehyde 3-phosphate + H2O (R02722, EC 4.2.1.20). Catalysed by tryptophan synthase alpha chain: trpA (DAQ1742_02232); tryptophan synthase beta chain: trpB (DAQ1742_02231).

Reaction sequence 7
1. Glycerone phosphate <=> D-Glyceraldehyde 3-phosphate. D-Glyceraldehyde 3-phosphate <=> Glycerone phosphate (R01015, EC 5.3.1.1). Catalysed by triosephosphate isomerase (TIM): tpiA (DAQ1742_04308).
2. D-Glyceraldehyde 3-phosphate <=> 3-Phospho-D-glyceroyl phosphate. D-Glyceraldehyde 3-phosphate + Orthophosphate + NAD+ <=> 3-Phospho-D-glyceroyl phosphate + NADH + H+ (R01061, EC 1.2.1.12). Catalysed by glyceraldehyde 3-phosphate dehydrogenase (phosphorylating): gapA (DAQ1742_02275).
3. 3-Phospho-D-glyceroyl phosphate <=> 3-Phospho-D-glycerate. ATP + 3-Phospho-D-glycerate <=> ADP + 3-Phospho-D-glyceroyl phosphate (R01512, EC 2.7.2.3). Catalysed by phosphoglycerate kinase: pgk (DAQ1742_03921).
4. 3-Phospho-D-glycerate <=> 2-Phospho-D-glycerate. 2-Phospho-D-glycerate <=> 3-Phospho-D-glycerate (R01518, EC 5.4.2.11). Catalysed by 2,3-bisphosphoglycerate-dependent phosphoglycerate mutase: gpmA (DAQ1742_02958); 2,3-bisphosphoglycerate-dependent phosphoglycerate mutase: ytjC (DAQ1742_03905).
5. 2-Phospho-D-glycerate <=> Phosphoenolpyruvate. 2-Phospho-D-glycerate <=> Phosphoenolpyruvate + H2O (R00658, EC 4.2.1.11). Catalysed by enolase 1/2/3: eno (DAQ1742_03548).
6. Phosphoenolpyruvate => Pyruvate. ATP + Pyruvate <=> ADP + Phosphoenolpyruvate (R00200, EC 2.7.1.40). Catalysed by pyruvate kinase: pykA (DAQ1742_02297), pykF (DAQ1742_02756).

Reaction sequence 8
1. L-Glutamate => N-Acetyl-L-glutamate. Acetyl-CoA + L-Glutamate <=> CoA + N-Acetyl-L-glutamate (R00259, EC 2.3.1.1). Catalysed by amino-acid N-acetyltransferase: argA (DAQ1742_03352).
2. N-Acetyl-L-glutamate => N-Acetyl-L-glutamate 5-phosphate. ATP + N-Acetyl-L-glutamate <=> ADP + N-Acetyl-L-glutamate 5-phosphate (R02649, EC 2.7.2.8). Catalysed by acetylglutamate kinase: argB (DAQ1742_00251).
3. N-Acetyl-L-glutamate 5-phosphate => N-Acetyl-L-glutamate 5-semialdehyde. N-Acetyl-L-glutamate 5-semialdehyde + Orthophosphate + NADP+ <=> N-Acetyl-L-glutamate 5-phosphate + NADPH + H+ (R03443, EC 1.2.1.38). Catalysed by N-acetyl-gamma-glutamyl-phosphate reductase: argC (DAQ1742_00250).
4. N-Acetyl-L-glutamate 5-semialdehyde => N-Acetylornithine. N-Acetylornithine + 2-Oxoglutarate <=> N-Acetyl-L-glutamate 5-semialdehyde + L-Glutamate (R02283, EC 2.6.1.11). Catalysed by acetylornithine/N-succinyldiaminopimelate aminotransferase: argD.
5. N-Acetylornithine => L-Ornithine. N-Acetylornithine + H2O <=> Acetate + L-Ornithine (R00669, EC 3.5.1.16). Catalysed by acetylornithine deacetylase: argE (DAQ1742_00249).

Reaction sequence 9
1. D-Fructose 6-phosphate + D-Glyceraldehyde 3-phosphate <=> D-Erythrose 4-phosphate + D-Xylulose 5-phosphate (R01067, EC 2.2.1.1). Catalysed by transketolase: DAQ1742_01787, DAQ1742_01788, DAQ1742_02887, DAQ1742_02888, tktA (DAQ1742_03924).
2. D-Erythrose 4-phosphate + D-Fructose 6-phosphate <=> Sedoheptulose 7-phosphate + D-Glyceraldehyde 3-phosphate. Sedoheptulose 7-phosphate + D-Glyceraldehyde 3-phosphate <=> D-Erythrose 4-phosphate + D-Fructose 6-phosphate (R08575, EC 2.2.1.2). Catalysed by transaldolase: talB (DAQ1742_03893).
3. Sedoheptulose 7-phosphate + D-Glyceraldehyde 3-phosphate <=> D-Ribose 5-phosphate + D-Xylulose 5-phosphate (R01641, EC 2.2.1.1). Catalysed by transketolase: DAQ1742_01787, DAQ1742_01788, DAQ1742_02887, DAQ1742_02888, tktA.
4. D-Xylulose 5-phosphate <=> D-Ribulose 5-phosphate. D-Ribulose 5-phosphate <=> D-Xylulose 5-phosphate (R01529, EC 5.1.3.1). Catalysed by ribulose-phosphate 3-epimerase: rpe (DAQ1742_04123).
5. D-Ribulose 5-phosphate <=> D-Ribose 5-phosphate. D-Ribose 5-phosphate <=> D-Ribulose 5-phosphate (R01056, EC 5.3.1.6). Catalysed by ribose 5-phosphate isomerase A: rpiA (DAQ1742_03915).

Reaction sequence 10
1. 3-Phospho-D-glycerate <=> 3-Phosphonooxypyruvate. 3-Phospho-D-glycerate + NAD+ <=> 3-Phosphonooxypyruvate + NADH + H+ (R01513, EC 1.1.1.95). Catalysed by D-3-phosphoglycerate dehydrogenase / 2-oxoglutarate reductase: DAQ1742_03345, serA (DAQ1742_03913).
2. 3-Phosphonooxypyruvate <=> O-Phospho-L-serine. O-Phospho-L-serine + 2-Oxoglutarate <=> 3-Phosphonooxypyruvate + L-Glutamate (R04173, EC 2.6.1.52). Catalysed by phosphoserine aminotransferase: serC (DAQ1742_02081).
3. O-Phospho-L-serine => L-Serine. O-Phospho-L-serine + H2O <=> L-Serine + Orthophosphate (R00582, EC 3.1.3.3). Catalysed by phosphoserine phosphatase: serB (DAQ1742_00558).

Reaction sequence 11
1. Chorismate <=> Prephenate (R01715, EC 5.4.99.5). Catalysed by chorismate mutase: DAQ1742_00535; chorismate mutase / prephenate dehydratase: pheA (DAQ1742_00972); chorismate mutase / prephenate dehydrogenase: tyrA (DAQ1742_00971).
2. Prephenate => Phenylpyruvate. Prephenate <=> Phenylpyruvate + H2O + CO2 (R01373, EC 4.2.1.51, 4.2.1.91). Catalysed by cyclohexadienyl dehydratase: pheC (DAQ1742_03659); chorismate mutase / prephenate dehydratase: pheA.
3. Phenylpyruvate => L-Phenylalanine. L-Phenylalanine + 2-Oxoglutarate <=> Phenylpyruvate + L-Glutamate (R00694, EC 2.6.1.1, 2.6.1.57, 2.6.1.9). Catalysed by aspartate aminotransferase: aspC (DAQ1742_02792); histidinol-phosphate aminotransferase: hisC, DAQ1742_03585; aromatic-amino-acid transaminase: tyrB (DAQ1742_03661).

Reaction sequence 12
1. Chorismate => Prephenate. Reaction R01715 (DAQ1742_00535, pheA, tyrA), as in step 1 of reaction sequence 11.
2. Prephenate => 3-(4-Hydroxyphenyl)pyruvate. Prephenate + NAD+ <=> 3-(4-Hydroxyphenyl)pyruvate + CO2 + NADH + H+ (R01728, EC 1.3.1.12). Catalysed by chorismate mutase / prephenate dehydrogenase: tyrA.
3. 3-(4-Hydroxyphenyl)pyruvate => L-Tyrosine. L-Tyrosine + 2-Oxoglutarate <=> 3-(4-Hydroxyphenyl)pyruvate + L-Glutamate (R00734, EC 2.6.1.1, 2.6.1.57, 2.6.1.9). Catalysed by aspartate aminotransferase: aspC; histidinol-phosphate aminotransferase: hisC, DAQ1742_03585; aromatic-amino-acid transaminase: tyrB.

Reaction sequence 13
1. Oxaloacetate + Acetyl-CoA => Citrate. Citrate + CoA <=> Acetyl-CoA + H2O + Oxaloacetate (R00351, EC 2.3.3.1). Catalysed by citrate synthase: gltA (DAQ1742_02989).
2. Citrate => Isocitrate. Citrate <=> cis-Aconitate + H2O (R01325, EC 4.2.1.3). Catalysed by aconitate hydratase 2 / 2-methylisocitrate dehydratase: DAQ1742_01536, acnB (DAQ1742_03785). Then: Isocitrate <=> cis-Aconitate + H2O (R01900, EC 4.2.1.3). Catalysed by aconitate hydratase 2 / 2-methylisocitrate dehydratase: DAQ1742_01536, acnB. Alternatively: Citrate <=> Isocitrate (R01324, EC 4.2.1.3). Catalysed by aconitate hydratase 2 / 2-methylisocitrate dehydratase: DAQ1742_01536, acnB.
3. Isocitrate => 2-Oxoglutarate. Isocitrate + NADP+ <=> Oxalosuccinate + NADPH + H+ (R01899, EC 1.1.1.42). Catalysed by isocitrate dehydrogenase: icd (DAQ1742_02485). Then: Oxalosuccinate <=> 2-Oxoglutarate + CO2 (R00268, EC 1.1.1.42). Catalysed by isocitrate dehydrogenase: icd. Alternatively: Isocitrate + NADP+ <=> 2-Oxoglutarate + CO2 + NADPH + H+ (R00267, EC 1.1.1.42). Catalysed by isocitrate dehydrogenase: icd.

Reaction sequence 14
1. L-Glutamate => L-Glutamyl 5-phosphate. ATP + L-Glutamate <=> ADP + L-Glutamyl 5-phosphate (R00239, EC 2.7.2.11). Catalysed by glutamate 5-kinase: proB (DAQ1742_03450).
2. L-Glutamyl 5-phosphate => L-Glutamate 5-semialdehyde. L-Glutamate 5-semialdehyde + Orthophosphate + NADP+ <=> L-Glutamyl 5-phosphate + NADPH + H+ (R03313, EC 1.2.1.41). Catalysed by glutamate-5-semialdehyde dehydrogenase: proA (DAQ1742_03449).
3. L-Glutamate 5-semialdehyde => (S)-1-Pyrroline-5-carboxylate. L-Glutamate 5-semialdehyde <=> (S)-1-Pyrroline-5-carboxylate + H2O (R03314). Non-enzymatic.
4. (S)-1-Pyrroline-5-carboxylate => L-Proline. L-Proline + NADP+ <=> (S)-1-Pyrroline-5-carboxylate + NADPH + H+ (R01251, EC 1.5.1.2). Catalysed by pyrroline-5-carboxylate reductase: proC (DAQ1742_03622).

Reaction sequence 15
1. Carbamoyl phosphate + L-Ornithine => L-Citrulline. Carbamoyl phosphate + L-Ornithine <=> Orthophosphate + L-Citrulline (R01398, EC 2.1.3.3). Catalysed by ornithine carbamoyltransferase: argI (DAQ1742_00487).
2. L-Citrulline + L-Aspartate => N-(L-Arginino)succinate. ATP + L-Citrulline + L-Aspartate <=> AMP + Diphosphate + N-(L-Arginino)succinate (R01954, EC 6.3.4.5). Catalysed by argininosuccinate synthase: argG (DAQ1742_04349).
3. N-(L-Arginino)succinate => L-Arginine + Fumarate. N-(L-Arginino)succinate <=> Fumarate + L-Arginine (R01086, EC 4.3.2.1). Catalysed by argininosuccinate lyase: argH (DAQ1742_00252).

Reaction sequence 16
1. L-Serine => O-Acetyl-L-serine. L-Serine + Acetyl-CoA <=> O-Acetyl-L-serine + CoA (R00586, EC 2.3.1.30). Catalysed by serine O-acetyltransferase: cysE (DAQ1742_00241), DAQ1742_02337.
2. O-Acetyl-L-serine + Hydrogen sulfide => L-Cysteine. O-Acetyl-L-serine + Hydrogen sulfide <=> L-Cysteine + Acetate (R00897, EC 2.5.1.47). Catalysed by cysteine synthase: cysK (DAQ1742_00869), DAQ1742_03153.

Reaction sequence 17
1. L-Serine + L-Homocysteine => L-Cystathionine. L-Serine + L-Homocysteine <=> L-Cystathionine + H2O (R01290, EC 4.2.1.22). Catalysed by cystathionine beta-synthase: DAQ1742_02409.
2. L-Cystathionine => L-Cysteine. L-Cystathionine + H2O <=> L-Cysteine + Ammonia + 2-Oxobutanoate (R01001, EC 4.4.1.1). Catalysed by cystathionine gamma-lyase: DAQ1742_02410.

Reaction sequence 18 (genes listed for only part of it)
1. L-Methionine => S-Adenosyl-L-methionine. Orthophosphate + Diphosphate + S-Adenosyl-L-methionine <=> ATP + L-Methionine + H2O (R00177, EC 2.5.1.6). Catalysed by S-adenosylmethionine synthetase: metK (DAQ1742_03929).
2. S-Adenosyl-L-methionine => S-Adenosyl-L-homocysteine. Reaction R10404. No gene is listed for this step.
3. S-Adenosyl-L-homocysteine => S-Ribosyl-L-homocysteine. S-Adenosyl-L-homocysteine + H2O <=> S-Ribosyl-L-homocysteine + Adenine (R00194, EC 3.2.2.9). Catalysed by adenosylhomocysteine nucleosidase: pfs (DAQ1742_01021).
4. S-Ribosyl-L-homocysteine => L-Homocysteine. S-Ribosyl-L-homocysteine <=> (S)-4,5-Dihydroxypentane-2,3-dione + L-Homocysteine (R01291, EC 4.4.1.21). Catalysed by S-ribosylhomocysteine lyase: luxS (DAQ1742_00960).
5. L-Homocysteine => L-Cystathionine. Reaction R10305. No gene is listed for this step.
6. L-Cystathionine => L-Cysteine. Reaction R01001 (DAQ1742_02410), as in step 2 of reaction sequence 17.

Reaction sequence 19 (genes listed for only part of it)
1. Pyruvate => (R)-2-Methylmalate. Reaction R07399. No gene is listed for this step.
2. (R)-2-Methylmalate => 2-Methylmaleate. (R)-2-Methylmalate <=> 2-Methylmaleate + H2O (R03896, EC 4.2.1.35). Catalysed by 3-isopropylmalate/(R)-2-methylmalate dehydratase large subunit: leuC (DAQ1742_03837); 3-isopropylmalate/(R)-2-methylmalate dehydratase small subunit: leuD (DAQ1742_03838).
3. 2-Methylmaleate => D-erythro-3-Methylmalate. 2-Methylmaleate + H2O <=> D-erythro-3-Methylmalate (R03898, EC 4.2.1.35). Catalysed by 3-isopropylmalate/(R)-2-methylmalate dehydratase large subunit: leuC; 3-isopropylmalate/(R)-2-methylmalate dehydratase small subunit: leuD.
4. D-erythro-3-Methylmalate => 2-Oxobutanoate. 2-Oxobutanoate + CO2 + NADH + H+ <=> D-erythro-3-Methylmalate + NAD+ (R00994, EC 1.1.1.85). Catalysed by 3-isopropylmalate dehydrogenase: leuB (DAQ1742_03836).

Reaction sequence 20 (genes listed for only part of it)
1. D-Ribulose 5-phosphate + Formaldehyde <=> D-arabino-Hex-3-ulose 6-phosphate. Reaction R05338. No gene is listed for this step.
2. D-arabino-Hex-3-ulose 6-phosphate <=> D-Fructose 6-phosphate. Reaction R05339. No gene is listed for this step.
3. D-Fructose 6-phosphate <=> D-Fructose 1,6-bisphosphate. ATP + D-Fructose 6-phosphate <=> ADP + D-Fructose 1,6-bisphosphate (R00756, EC 2.7.1.11). Catalysed by 6-phosphofructokinase 1: pfkA (DAQ1742_00166).
4. D-Fructose 1,6-bisphosphate <=> D-Glyceraldehyde 3-phosphate. D-Fructose 1,6-bisphosphate <=> Glycerone phosphate + D-Glyceraldehyde 3-phosphate (R01068, EC 4.1.2.13). Catalysed by fructose-bisphosphate aldolase, class II: fbaA (DAQ1742_03920).

Further reactions
* N-Acetyl-L-citrulline => L-Citrulline. N-Acetyl-L-citrulline + H2O <=> Acetate + L-Citrulline (R09107, EC 3.5.1.16). Catalysed by acetylornithine deacetylase: argE.
* L-Threonine => 2-Oxobutanoate. L-Threonine <=> 2-Oxobutanoate + Ammonia (R00996, EC 4.3.1.19). Catalysed by threonine dehydratase: ilvA (DAQ1742_04263); L-serine/L-threonine ammonia-lyase: DAQ1742_03425.
* O-Phospho-L-homoserine => L-Threonine. O-Phospho-L-homoserine + H2O <=> L-Threonine + Orthophosphate (R01466, EC 4.2.3.1). Catalysed by threonine synthase: thrC (DAQ1742_03896).
* Prephenate => L-Arogenate. Oxaloacetate + L-Arogenate <=> L-Aspartate + Prephenate (R01731, EC 2.6.1.57). Catalysed by aromatic-amino-acid transaminase: tyrB.
* L-Arogenate => L-Phenylalanine. L-Arogenate <=> L-Phenylalanine + H2O + CO2 (R00691, EC 4.2.1.51, 4.2.1.91). Catalysed by cyclohexadienyl dehydratase: pheC; chorismate mutase / prephenate dehydratase: pheA.
* D-Ribose 5-phosphate => 5-Phospho-alpha-D-ribose 1-diphosphate. ATP + D-Ribose 5-phosphate <=> AMP + 5-Phospho-alpha-D-ribose 1-diphosphate (R01049, EC 2.7.6.1). Catalysed by ribose-phosphate pyrophosphokinase: prsA (DAQ1742_02138).
* L-Aspartate 4-semialdehyde => L-2,4-Diaminobutanoate. L-Glutamate + L-Aspartate 4-semialdehyde <=> 2-Oxoglutarate + L-2,4-Diaminobutanoate (R06977, EC 2.6.1.76). Catalysed by diaminobutyrate-2-oxoglutarate transaminase: acsF (DAQ1742_01508).
* 3-Methyl-2-oxobutanoic acid => alpha-Isopropylmalate. alpha-Isopropylmalate + CoA <=> Acetyl-CoA + 3-Methyl-2-oxobutanoic acid + H2O (R01213, EC 2.3.3.13). Catalysed by 2-isopropylmalate synthase: leuA (DAQ1742_03835).
* alpha-Isopropylmalate => (2R,3S)-3-Isopropylmalate. (2R,3S)-3-Isopropylmalate <=> alpha-Isopropylmalate (R10170, EC 4.2.1.33). Catalysed by 3-isopropylmalate/(R)-2-methylmalate dehydratase large subunit: leuC; 3-isopropylmalate/(R)-2-methylmalate dehydratase small subunit: leuD.
* (2R,3S)-3-Isopropylmalate => 4-Methyl-2-oxopentanoate. (2R,3S)-3-Isopropylmalate + NAD+ <=> 4-Methyl-2-oxopentanoate + CO2 + NADH + H+ (R10052, EC 1.1.1.85). Catalysed by 3-isopropylmalate dehydrogenase: leuB.
* L-Aspartate <=> Oxaloacetate. L-Aspartate + 2-Oxoglutarate <=> Oxaloacetate + L-Glutamate (R00355, EC 2.6.1.1). Catalysed by aspartate aminotransferase: aspC.
* L-Aspartate => L-Asparagine. ATP + L-Aspartate + L-Glutamine + H2O <=> AMP + Diphosphate + L-Asparagine + L-Glutamate (R00578, EC 6.3.5.4). Catalysed by asparagine synthase (glutamine-hydrolysing): asnO (DAQ1742_00824), asnB (DAQ1742_03020).
* L-Glutamate => L-Glutamine. ATP + L-Glutamate + Ammonia <=> ADP + Orthophosphate + L-Glutamine (R00253, EC 6.3.1.2). Catalysed by glutamine synthetase: glnA (DAQ1742_00030).
* L-Glutamine => L-Glutamate. 2 L-Glutamate + NADP+ <=> L-Glutamine + 2-Oxoglutarate + NADPH + H+ (R00114, EC 1.4.1.13). Catalysed by glutamate synthase (NADPH) large chain: gltB (DAQ1742_00404); glutamate synthase (NADPH) small chain: gltD (DAQ1742_00403).
* Glycine <=> L-Serine. 5,10-Methylenetetrahydrofolate + Glycine + H2O <=> Tetrahydrofolate + L-Serine (R00945, EC 2.1.2.1). Catalysed by glycine hydroxymethyltransferase: glyA (DAQ1742_01079).
* L-Serine => Pyruvate. L-Serine <=> Pyruvate + Ammonia (R00220, EC 4.3.1.17, 4.3.1.19). Catalysed by L-serine dehydratase: sdaB (DAQ1742_01160), sdaA (DAQ1742_02447); threonine dehydratase: ilvA; L-serine/L-threonine ammonia-lyase: DAQ1742_03425.
* 2-Oxoglutarate <=> L-Glutamate. L-Alanine + 2-Oxoglutarate <=> Pyruvate + L-Glutamate (R00258, EC 2.6.1.2). Catalysed by alanine-synthesizing transaminase: alaA (DAQ1742_01351).
* (S)-1-Pyrroline-5-carboxylate => L-Proline. L-Proline + NAD+ <=> (S)-1-Pyrroline-5-carboxylate + NADH + H+ (R01248, EC 1.5.1.2). Catalysed by pyrroline-5-carboxylate reductase: proC.
* O-Phospho-L-serine => L-Cysteine. O-Phospho-L-serine + Hydrogen sulfide <=> L-Cysteine + Orthophosphate (R07274, EC 2.5.1.47). Catalysed by cysteine synthase: cysK, DAQ1742_03153.
* O-Acetyl-L-serine => S-Sulfo-L-cysteine. O-Acetyl-L-serine + Thiosulfate <=> S-Sulfo-L-cysteine + Acetate (R03132, EC 2.5.1.144). Catalysed by S-sulfo-L-cysteine synthase (O-acetyl-L-serine-dependent): cysM (DAQ1742_00860), DAQ1742_02336.
* L-Histidinol => L-Histidine. L-Histidinol + 2 NAD+ + H2O <=> L-Histidine + 2 NADH + 2 H+ (R01158, EC 1.1.1.23). Catalysed by histidinol dehydrogenase: hisD.
* L-Leucine <=> 4-Methyl-2-oxopentanoate. L-Leucine + 2-Oxoglutarate <=> 4-Methyl-2-oxopentanoate + L-Glutamate (R01090, EC 2.6.1.42). Catalysed by branched-chain amino acid aminotransferase: DAQ1742_02416, ilvE.

Name of this pathway: Biosynthesis of amino acids - Dickeya aquatica
KEGG pathway daq01230
Class: Pathway map

This map presents a modular architecture of the biosynthesis pathways of twenty amino acids, which may be viewed as consisting of the core part and its extensions. The core part is the KEGG module for conversion of three-carbon compounds from glyceraldehyde-3P to pyruvate, together with the pathways around serine and glycine. This KEGG module is the most conserved one in the KEGG MODULE database and is found in almost all the completely sequenced genomes. The extensions are the pathways containing the reaction modules RM001, RM033, RM032, and RM002 for biosynthesis of branched-chain amino acids (left) and basic amino acids (bottom), and the pathways for biosynthesis of histidine and aromatic amino acids (top right). It is interesting to note that the so-called essential amino acids that cannot be synthesized in human and other organisms generally appear in these extensions. Furthermore, the bottom extension of basic amino acids appears to be most divergent containing multiple pathways for lysine biosynthesis and multiple gene sets for arginine biosynthesis.

Modules complete in this genome
* Valine/isoleucine biosynthesis, pyruvate => valine / 2-oxobutanoate => isoleucine (M00019)
* Serine biosynthesis, glycerate-3P => serine (M00020)
* Cysteine biosynthesis, serine => cysteine (M00021)
* Shikimate pathway, phosphoenolpyruvate + erythrose-4P => chorismate (M00022)
* Tryptophan biosynthesis, chorismate => tryptophan (M00023)
* Phenylalanine biosynthesis, chorismate => phenylpyruvate => phenylalanine (M00024)
* Tyrosine biosynthesis, chorismate => HPP => tyrosine (M00025)
* Histidine biosynthesis, PRPP => histidine (M00026)
* Ornithine biosynthesis, glutamate => ornithine (M00028)
* Cysteine biosynthesis, homocysteine + serine => cysteine (M00338)
* Citrate cycle, first carbon oxidation, oxaloacetate => 2-oxoglutarate (M00010)
* Glycolysis, core module involving three-carbon compounds (M00002)
* PRPP biosynthesis, ribose-5P => PRPP (M00005)
* Pentose phosphate pathway, non-oxidative phase, fructose-6P => ribose-5P (M00007)
* Proline biosynthesis, glutamate => proline (M00015)
* Lysine biosynthesis, succinyl-DAP pathway, aspartate => lysine (M00016)
* Methionine biosynthesis, aspartate => homoserine => methionine (M00017)
* Threonine biosynthesis, aspartate => homoserine => threonine (M00018)
* Isoleucine biosynthesis, threonine => 2-oxobutanoate => isoleucine (M00570)
* Leucine biosynthesis, 2-oxoisovalerate => 2-oxoisocaproate (M00432)
* Arginine biosynthesis, ornithine => arginine (M00844)
